Phosphatidylcholine Biosynthesis PC(20:3(8Z,11Z,14Z)/22:5(7Z,10Z,13Z,16Z,19Z)) (SMP0080783, PW081799)

Organism: Bos taurus
Category: Metabolic
Propagated by homology from PW015575

Description
Phosphatidylcholines (PC) are a class of phospholipids that incorporate a phosphocholine headgroup into a diacylglycerol backbone. They are the most abundant phospholipid in eukaryotic cell membranes and has both structural and signalling roles. In eukaryotes, there exist two phosphatidylcholine biosynthesis pathways: the Kennedy pathway and the methylation pathway. The Kennedy pathway begins with the direct phosphorylation of free choline into phosphocholine followed by conversion into CDP-choline and subsequently phosphatidylcholine. It is the major synthesis route in animals. The methylation pathway involves the 3 successive methylations of phosphatidylethanolamine to form phosphatidylcholine. The first reaction of the Kennedy pathway involves the cytosol-localized enzyme choline/ethanolamine kinase catalyzing the conversion of choline into phosphocholine. Second, choline-phosphate cytidylyltransferase, localized to the endoplasmic reticulum membrane, catalyzes the conversion of phosphocholine to CDP-choline. Last, choline/ethanolaminephosphotransferase catalyzes phosphatidylcholine biosynthesis from CDP-choline. It requires either magnesium or manganese ions as cofactors. A parallel Kennedy pathway forms phosphatidylethanolamine from ethanolamine - the only difference being a different enzyme, ethanolamine-phosphate cytidylyltransferase, catalyzing the second step. Phosphatidylethanolamine is also synthesized from phosphatidylserine in the mitochondrial membrane by phosphatidylserine decarboxylase. Phosphatidylethanolamine funnels into the methylation pathway in which phosphatidylethanolamine N-methyltransferase (PEMT) then catalyzes three sequential N-methylation steps to convert phosphatidylethanolamine to phosphatidylcholine. PEMT uses S-adenosyl-L-methionine as a methyl donor.

Reactions
1. PS(20:3(8Z,11Z,14Z)/22:5(7Z,10Z,13Z,16Z,19Z)) => PE(20:3(8Z,11Z,14Z)/22:5(7Z,10Z,13Z,16Z,19Z)) + Carbon dioxide; enzyme: Phosphatidylserine decarboxylase proenzyme, mitochondrial (PISD)
2. Transport: PE(20:3(8Z,11Z,14Z)/22:5(7Z,10Z,13Z,16Z,19Z)) [Mitochondrial Inner Membrane] => PE(20:3(8Z,11Z,14Z)/22:5(7Z,10Z,13Z,16Z,19Z)) [Mitochondrial membrane]
3. Transport: PE(20:3(8Z,11Z,14Z)/22:5(7Z,10Z,13Z,16Z,19Z)) [Endoplasmic Reticulum Membrane] => PE(20:3(8Z,11Z,14Z)/22:5(7Z,10Z,13Z,16Z,19Z)) [Mitochondrial membrane]
4. PE(20:3(8Z,11Z,14Z)/22:5(7Z,10Z,13Z,16Z,19Z)) + S-Adenosylmethionine => S-Adenosylhomocysteine + PE-NMe(20:3(8Z,11Z,14Z)/22:5(7Z,10Z,13Z,16Z,19Z)); enzyme: Phosphatidylethanolamine N-methyltransferase (PEMT)
5. PE-NMe(20:3(8Z,11Z,14Z)/22:5(7Z,10Z,13Z,16Z,19Z)) + S-Adenosylmethionine => S-Adenosylhomocysteine + PE-NMe2(20:3(8Z,11Z,14Z)/22:5(7Z,10Z,13Z,16Z,19Z)); enzyme: Phosphatidylethanolamine N-methyltransferase (PEMT); EC 2.1.1.71
6. PE-NMe2(20:3(8Z,11Z,14Z)/22:5(7Z,10Z,13Z,16Z,19Z)) + S-Adenosylmethionine => PC(20:3(8Z,11Z,14Z)/22:5(7Z,10Z,13Z,16Z,19Z)) + S-Adenosylhomocysteine; enzyme: Phosphatidylethanolamine N-methyltransferase (PEMT); EC 2.1.1.71
7. Transport: PC(20:3(8Z,11Z,14Z)/22:5(7Z,10Z,13Z,16Z,19Z)) [Endoplasmic Reticulum Membrane] => PC(20:3(8Z,11Z,14Z)/22:5(7Z,10Z,13Z,16Z,19Z)) [Mitochondrial membrane]
8. Ethanolamine + Adenosine triphosphate => Adenosine diphosphate + Hydrogen Ion + O-Phosphoethanolamine; enzyme: Choline kinase alpha (CHKA); EC 2.7.1.82
9. Cytidine triphosphate + O-Phosphoethanolamine => CDP-Ethanolamine + Pyrophosphate; enzyme: Ethanolamine-phosphate cytidylyltransferase (PCYT2); EC 2.7.7.14
10. CDP-Ethanolamine + DG(20:3(8Z,11Z,14Z)/22:5(7Z,10Z,13Z,16Z,19Z)/0:0) => Cytidine monophosphate + PE(20:3(8Z,11Z,14Z)/22:5(7Z,10Z,13Z,16Z,19Z)); enzyme: Ethanolaminephosphotransferase 1 (SELENOI)
11. Choline + Adenosine triphosphate => Adenosine diphosphate + Phosphorylcholine; enzyme: Choline kinase alpha (CHKA)
12. Cytidine triphosphate + Phosphorylcholine => CDP-Choline + Pyrophosphate; enzyme: Ethanolamine-phosphate cytidylyltransferase (PCYT2); EC 2.7.7.15
13. CDP-Choline + DG(20:3(8Z,11Z,14Z)/22:5(7Z,10Z,13Z,16Z,19Z)/0:0) => Cytidine monophosphate + PC(20:3(8Z,11Z,14Z)/22:5(7Z,10Z,13Z,16Z,19Z)) + Hydrogen Ion; enzyme: Ethanolaminephosphotransferase 1 (SELENOI)

Proteins
Phosphatidylethanolamine N-methyltransferase (PEMT, Q7YRH6); Phosphatidylserine decarboxylase proenzyme, mitochondrial (PISD, Q58DH2); Ethanolamine-phosphate cytidylyltransferase (PCYT2, Q5EA75); Choline kinase alpha (CHKA, F1MI39); Ethanolaminephosphotransferase 1 (SELENOI, Q17QM4)

Metabolites
Adenosine diphosphate; Adenosine triphosphate; CDP-Choline; CDP-Ethanolamine; Carbon dioxide; Choline; Cytidine monophosphate; Cytidine triphosphate; DG(20:3(8Z,11Z,14Z)/22:5(7Z,10Z,13Z,16Z,19Z)/0:0); Ethanolamine; Hydrogen Ion; O-Phosphoethanolamine; PC(20:3(8Z,11Z,14Z)/22:5(7Z,10Z,13Z,16Z,19Z)); PE(20:3(8Z,11Z,14Z)/22:5(7Z,10Z,13Z,16Z,19Z)); PE-NMe(20:3(8Z,11Z,14Z)/22:5(7Z,10Z,13Z,16Z,19Z)); PE-NMe2(20:3(8Z,11Z,14Z)/22:5(7Z,10Z,13Z,16Z,19Z)); PS(20:3(8Z,11Z,14Z)/22:5(7Z,10Z,13Z,16Z,19Z)); Phosphorylcholine; Pyrophosphate; S-Adenosylhomocysteine; S-Adenosylmethionine